A KEGG organism pathway
Organism: Streptomyces sp. YIM 121038 (Prokaryotes > Bacteria > Actinomycetota > Streptomyces)
Projected from a reference pathway through KEGG orthologs, so not all of it need apply to this organism.

Reaction sequence 1 (genes listed for only part of it)
1) Geranylgeranyl diphosphate => Prephytoene diphosphate. 2 Geranylgeranyl diphosphate <=> Diphosphate + Prephytoene diphosphate (R02065, EC 2.5.1.32). Catalysed by 15-cis-phytoene synthase: C9F11_01710, crtB2 (C9F11_33325), crtB3 (C9F11_42125).
2) Prephytoene diphosphate => 15-cis-Phytoene. Prephytoene diphosphate <=> Diphosphate + 15-cis-Phytoene (R04218, EC 2.5.1.32). Catalysed by 15-cis-phytoene synthase: C9F11_01710, crtB2, crtB3.
3) 15-cis-Phytoene => 15,9'-dicis-Phytofluene. Reaction R09653. No gene is listed for this step.
4) 15,9'-dicis-Phytofluene => 9,15,9'-tricis-zeta-Carotene. Reaction R09654. No gene is listed for this step.
5) 9,15,9'-tricis-zeta-Carotene => 9,9'-dicis-zeta-Carotene. Reaction R09655. No gene is listed for this step.
6) 9,9'-dicis-zeta-Carotene => 7,9,9'-tricis-Neurosporene. Reaction R09656. No gene is listed for this step.
7) 7,9,9'-tricis-Neurosporene => 7,9,7',9'-tetracis-Lycopene. Reaction R09658. No gene is listed for this step.
8) 7,9,7',9'-tetracis-Lycopene => Lycopene. Reaction R07512. No gene is listed for this step.
9) From the product of step 2: 15-cis-Phytoene => all-trans-Phytofluene. 15-cis-Phytoene + Acceptor <=> all-trans-Phytofluene + Reduced acceptor (R09692, EC 1.3.99.28, 1.3.99.29, 1.3.99.31). Catalysed by phytoene desaturase: carA2 (C9F11_42120).
10) all-trans-Phytofluene => all-trans-zeta-Carotene. all-trans-Phytofluene + Acceptor <=> all-trans-zeta-Carotene + Reduced acceptor (R04787, EC 1.3.99.28, 1.3.99.29, 1.3.99.31). Catalysed by phytoene desaturase: carA2.
11) all-trans-zeta-Carotene => all-trans-Neurosporene. all-trans-zeta-Carotene + Reduced acceptor + Oxygen <=> all-trans-Neurosporene + 2 H2O + Acceptor (R04798, EC 1.3.99.26, 1.3.99.28, 1.3.99.31). Catalysed by phytoene desaturase: carA2.
12) all-trans-Neurosporene => Lycopene. all-trans-Neurosporene + Reduced acceptor + Oxygen <=> Lycopene + Acceptor + 2 H2O (R04800, EC 1.3.99.26, 1.3.99.31). Catalysed by phytoene desaturase: carA2.

Reaction sequence 2 (genes listed for only part of it)
1) Lycopene <=> gamma-Carotene (R05341, EC 5.5.1.19). Catalysed by lycopene beta-cyclase: C9F11_42110.
2) gamma-Carotene <=> beta-Carotene (R03824, EC 5.5.1.19). Catalysed by lycopene beta-cyclase: C9F11_42110.
3) beta-Carotene => beta-Cryptoxanthin. Reaction R07558. No gene is listed for this step.
4) beta-Cryptoxanthin => Zeaxanthin. Reaction R07559. No gene is listed for this step.

Further reactions
- delta-Carotene <=> alpha-Carotene (R06962, EC 5.5.1.19). Catalysed by lycopene beta-cyclase: C9F11_42110.
- Prephytoene diphosphate => 15-cis-Phytoene. Prephytoene diphosphate <=> all-trans-Phytoene + Diphosphate (R07270, EC 2.5.1.32). Catalysed by 15-cis-phytoene synthase: C9F11_01710, crtB2, crtB3.
- all-trans-Neurosporene <=> beta-Zeacarotene (R04801, EC 5.5.1.19). Catalysed by lycopene beta-cyclase: C9F11_42110.
- beta-Zeacarotene <=> 7,8-Dihydro-beta-carotene (R07856, EC 5.5.1.19). Catalysed by lycopene beta-cyclase: C9F11_42110.
- gamma-Carotene => Chlorobactene. gamma-Carotene + 2 Acceptor <=> Chlorobactene + 2 Reduced acceptor (R07541, EC 1.3.99.39). Catalysed by carotenoid phi-ring synthase / carotenoid chi-ring synthase: pds2 (C9F11_42100).
- beta-Carotene => beta-Isorenieratene. beta-Carotene + 2 Acceptor <=> beta-Isorenieratene + 2 Reduced acceptor (R07857, EC 1.3.99.39). Catalysed by carotenoid phi-ring synthase / carotenoid chi-ring synthase: pds2.
- beta-Isorenieratene => Isorenieratene. beta-Isorenieratene + 2 Acceptor <=> Isorenieratene + 2 Reduced acceptor (R07858, EC 1.3.99.39). Catalysed by carotenoid phi-ring synthase / carotenoid chi-ring synthase: pds2.

Name of this pathway: Carotenoid biosynthesis - Streptomyces sp. YIM 121038
KEGG pathway styi00906
Class: Metabolism > Metabolism of terpenoids and polyketides

Modules complete in this genome
- Lycopene biosynthesis, geranylgeranyl-PP => lycopene (M00097)
